AGORA2 Escherichia coli KTE2: ROS detoxification
Organism: Escherichia coli KTE2
3 reactions and 10 genes.

1. Superoxide Dismutase (SPODM), EC 1.15.1.1
   2 H+ + 2 superoxide → Hydrogen peroxide + O2  (cytosol)
   Genes: WCA_RS20420 or (WCA_RS08430 or WP_000007283.1) or WCA_RS08480 or WP_001297064.1 or WP_001296937.1

2. hydrogen peroxide reductase (thioredoxin) (THIORDXi), EC 1.11.1.7
   Hydrogen peroxide + Reduced thioredoxin → 2 H2O + Oxidized thioredoxin  (cytosol)
   Genes: WCA_RS21055 or WP_001267176.1

3. Hydrogen-Peroxide:Hydrogen-Peroxide Oxidoreductase Ec:1.11.1.6 (r0010)
   2 Hydrogen peroxide → 2 H2O + O2  (cytosol)
   Genes: (WCA_RS20240 or WCA_RS08050) or (WCA_RS20240 or WCA_RS08050)

Genes: WCA_RS20420, WCA_RS08430, WP_000007283.1, WCA_RS08480, WP_001297064.1, WP_001296937.1, WCA_RS21055, WP_001267176.1, WCA_RS20240, WCA_RS08050